One subsystem of AGORA2 Escherichia coli C844 97, a genome-scale metabolic model of Escherichia coli C844 97, version 2.01: 26 reactions and 28 genes.

reaction | equation | compartment | EC | gene rule | PMID
Amylomaltase (maltotriose) | Maltose + maltotriose => D-glucose + Maltotetraose | cytosol | 2.4.1.25 | ECC84497_RS16610 | -
beta-glucosidase (methyl-alpha-D-glucoside) | H2O + alpha-Methyl-D-glucoside <=> D-glucose + methanol | cytosol | 3.2.1.21 | WP_000871485.1 | -
beta-glucosidase | H2O + beta-Methylglucoside <=> D-glucose + methanol | cytosol | 3.2.1.21 | WP_000871485.1 | -
Maltose phosphorylase | Maltose + phosphate <=> beta D-Glucose 1-phosphate + D-glucose | cytosol | 2.4.1.8 | ECC84497_RS00865 and ECC84497_RS00865 | -
alpha,alpha-Trehalose:orthophosphate beta-D-glucosyltransferase | phosphate + Trehalose <=> beta D-Glucose 1-phosphate + D-glucose | cytosol | 2.4.1.64 | ECC84497_RS00865 and ECC84497_RS00865 | -
Sucrose:sucrose 1F-beta-D-fructosyltransferase | 2 Sucrose <=> 1F-beta-D-Fructosylsucrose + D-glucose | cytosol | - | ECC84497_RS12775 or WP_001346417.1 | -
Amylomaltase (maltotetraose) | Maltose + Maltotetraose => D-glucose + maltopentaose | cytosol | 2.4.1.25 | ECC84497_RS16610 | -
Amylomaltase (maltopentaose) | Maltose + maltopentaose => D-glucose + Maltohexaose | cytosol | 2.4.1.25 | ECC84497_RS16610 | -
Amylomaltase (maltohexaose) | Maltose + Maltohexaose => D-glucose + maltoheptaose | cytosol | 2.4.1.25 | ECC84497_RS16610 | -
Maltodextrin phosphorylase (maltoheptaose) | maltoheptaose + phosphate <=> D-Glucose 1-phosphate + Maltohexaose | cytosol | 2.4.1.1 | WP_000081904.1 or ECC84497_RS16605 | -
3 phospho D glyceroyl phosphate alpha D glucose 1 phosphate 6 phosphotransferase | 3-Phospho-D-glyceroyl phosphate + D-Glucose 1-phosphate => 3-Phospho-D-glycerate + Alpha-D-Glucose 1,6-bisphosphate | cytosol | - | ECC84497_RS22300 | -
D Glucose 1 phosphate D glucose 1 phosphate 6 phosphotransferase irreversible | 2 D-Glucose 1-phosphate + H+ => Alpha-D-Glucose 1,6-bisphosphate + D-glucose | cytosol | - | WP_000037562.1 | -
Maltodextrin phosphorylase (maltopentaose) | maltopentaose + phosphate <=> D-Glucose 1-phosphate + Maltotetraose | cytosol | 2.4.1.1 | ECC84497_RS16605 or WP_000081904.1 | -
Maltodextrin phosphorylase (maltohexaose) | Maltohexaose + phosphate <=> D-Glucose 1-phosphate + maltopentaose | cytosol | 2.4.1.1 | WP_000081904.1 or ECC84497_RS16605 | -
1,4-beta-D-Glucan glucohydrolase | cellobiose + H2O => 2 D-glucose | cytosol | 3.2.1.21 | WP_000871485.1 | -
beta-glucoside kinase, cellobiose kinase | ATP + cellobiose => 6-Phospho-beta-D-glucosyl-(1,4)-D-glucose + ADP + H+ | cytosol | - | ECC84497_RS05645 or WP_001116587.1 | -
glycogen synthase (ADPGlc) | ADP alpha-D-glucoside(2-) => ADP + Glycogen + H+ | cytosol | 2.4.1.21 | ECC84497_RS16540 | -
glycogen phosphorylase | Glycogen + phosphate => D-Glucose 1-phosphate | cytosol | - | (WP_000081904.1 or ECC84497_RS16605) or (ECC84497_RS16545 or WP_000993461.1) | -
Alpha-Glucosidase | H2O + Maltose => 2 D-glucose | cytosol | 3.2.1.20 | WP_000695512.1 or ECC84497_RS17465 | -
maltose-6-phosphate hydrolase | H2O + Maltose 6-phosphate => D-Glucose 6-phosphate + D-glucose | cytosol | 3.2.1.122 | - | -
alpha,alpha-trehalose-phosphate synthase (UDP-forming) | D-Glucose 6-phosphate + UDPglucose => H+ + alpha,alpha-Trehalose 6-phosphate + UDP | cytosol | 2.4.1.15 | ECC84497_RS07035 | -
trehalose-6-phosphate hydrolase | H2O + alpha,alpha-Trehalose 6-phosphate => D-Glucose 6-phosphate + D-glucose | cytosol | 3.2.1.93 | ECC84497_RS19325 | -
trehalose-phosphatase | H2O + alpha,alpha-Trehalose 6-phosphate => phosphate + Trehalose | cytosol | 3.1.3.12 | ECC84497_RS07030 | -
Alpha, Alpha-Trehalase | H2O + Trehalose => 2 D-glucose | cytosol | 3.2.1.28 | (WP_000934214.1 or WP_000841747.1 or ECC84497_RS06045) or ECC84497_RS13810 or (ECC84497_RS14105 or WP_000945891.1) | -
maltose O-acetyltransferase | Acetyl-CoA + Maltose <=> Acetyl-maltose + CoA | cytosol | 2.3.1.79 | WP_000102539.1 or ECC84497_RS10830 | -
UDPglucose Pyrophosphohydrolase | H2O + UDPglucose => D-Glucose 1-phosphate + 2 H+ + UMP | cytosol | 3.6.1.45, 3.6.1.8, 3.6.1.9 | ECC84497_RS10935 | -

Subsystem: Starch and sucrose metabolism